# Cyanoamino acid metabolism - Marinobacter sp. Arc7-DN-1
KEGG pathway mara00460
Organism: Marinobacter sp. Arc7-DN-1 (Prokaryotes > Bacteria > other Gammaproteobacteria > Marinobacter)
The steps and any description are KEGG's general ones. This genome's genes are matched to them by orthology.
Class: Metabolism > Metabolism of other amino acids

[Reactions]
- L-Asparagine => L-Aspartate. L-Asparagine + H2O <=> L-Aspartate + Ammonia (R00485, EC 3.5.1.1). Catalysed by L-asparaginase: D0851_10795.
- 3-Cyano-L-alanine => gamma-Glutamyl-beta-cyanoalanine. 3-Cyano-L-alanine + L-Glutamate <=> gamma-Glutamyl-beta-cyanoalanine + H2O (R03970, EC 2.3.2.2). Catalysed by gamma-glutamyltranspeptidase / glutathione hydrolase: ggt (D0851_00230).
- 3-Aminopropiononitrile => gamma-Glutamyl-beta-aminopropiononitrile. 3-Aminopropiononitrile + L-Glutamate <=> gamma-Glutamyl-beta-aminopropiononitrile + H2O (R03971, EC 2.3.2.2). Catalysed by gamma-glutamyltranspeptidase / glutathione hydrolase: ggt.
- Glycine <=> L-Serine. 5,10-Methylenetetrahydrofolate + Glycine + H2O <=> Tetrahydrofolate + L-Serine (R00945, EC 2.1.2.1). Catalysed by glycine hydroxymethyltransferase: D0851_16235.
